Exchange and demand reactions in Moraxella catarrhalis BBH18
Subsystem of 1236608.7 (emmamglass/PATHGENN), a genome-scale metabolic model of Moraxella catarrhalis BBH18. It holds 47 reactions.

Boundary reactions, extracellular, both ways: L-Lysine; Fe2+; L-Isoleucine; L-Arginine; Ca2+; Riboflavin; Cl-; L-Methionine; Na+; L-Valine; Nicotinamide; L-Histidine; L-Threonine; Mn2+; Folate; L-Proline; Phosphate; L-Tryptophan; Pyridoxol; Co2+; K+; BIOT; Mg; L-Leucine; PAN; H2O; L-Tyrosine; L-Cysteine; L-Alanine; L-Asparagine; L-Aspartate; L-Glutamine; L-Glutamate; Glycine; L-Phenylalanine; L-Serine; D-Glucose; HYXN.
Boundary reactions, cytosol, both ways: Tetrathionate; Oxalosuccinate; N2; Sulfate; Sulfite; UroporphyrinogenIII; N-Formyl-L-glutamate; 1,2-dioctadecanoyl-sn-glycerol 3-phosphate.
Boundary reactions, cytosol, leaves the system: Biomass.